Tryptophan metabolism in Geitlerinema sp. PCC 7407
Subsystem of Path2Models BMID000000142112, a genome-scale metabolic model of Geitlerinema sp. PCC 7407. It holds 6 reactions and 3 genes.
The model assigns no subsystems; reactions are grouped by the KEGG pathway of their KEGG reaction, so a group may be only a fragment of its pathway. Arrows are two-way because the pipeline did not curate directions.

- 2 H(+) + 2 hydrogen peroxide + 2 superoxide + Cinnavalininate <=> 2 3-hydroxyanthranilate + 4 dioxygen in the intracellular. R02670 (EC 1.11.1.21, 1.11.1.6), encoded by GEI7407_1834.
- H2O + 5-hydroxykynurenamine + dioxygen <=> NH4(+) + H2O + hydrogen peroxide + quinoline-4,6-diol in the intracellular. 5-Hydroxykynurenamine:oxygen oxidoreductase(deaminating)(flavin-containing) (EC 1.4.3.4), encoded by GEI7407_3200.
- dioxygen + 3-Hydroxykynurenamine <=> NH4(+) + hydrogen peroxide + quinoline-4,8-diol in the intracellular. 3-Hydroxykynurenamine:oxygen oxidoreductase(deaminating)(flavin-containing) (EC 1.4.3.4), encoded by GEI7407_3200.
- H(+) + H2O + serotonin + dioxygen <=> H(+) + (5-hydroxyindol-3-yl)acetaldehyde + NH4(+) + hydrogen peroxide in the intracellular. 5-Hydroxytryptamine:oxygen oxidoreductase(deaminating)(flavin-containing) (EC 1.4.3.21, 1.4.3.22, 1.4.3.4), encoded by GEI7407_3200.
- H(+) + H2O + dioxygen + tryptaminium <=> H(+) + NH4(+) + hydrogen peroxide + indole-3-acetaldehyde in the intracellular. Tryptamine:oxygen oxidoreductase(deaminating) (EC 1.4.3.21, 1.4.3.22, 1.4.3.4), encoded by GEI7407_3200.
- H2O + indole-3-acetamide <=> NH4(+) + indole-3-acetate in the intracellular. Indole-3-acetamide amidohydrolase (EC 3.5.1.4), encoded by GEI7407_1337.

Genes: GEI7407_1834, GEI7407_3200, GEI7407_1337